petroselinate biosynthesis in an organism or community that the file does not name
Subsystem of B_wexlerae (DriesClose/Validation-PaRMMoSaHN), a genome-scale metabolic model of an organism or community that the file does not name. It holds 25 reactions and 9 genes.

reaction | equation | compartment | EC | gene rule | PMID
rxn05336_c0: (3R)-3-Hydroxypalmitoyl-[acyl-carrier-protein]:NADP+ oxidoreductase | NADP + R-3-hydroxypalmitoyl-acyl-carrierprotein- <-> H+ + NADPH + 3-oxohexadecanoyl-acp | cytosol | 1.1.1.100 | KMAKEL_15475 or KMAKEL_20850 or KMAKEL_20910 | -
rxn05337_c0: (3R)-3-Hydroxyhexanoyl-[acyl-carrier-protein]:NADP+ oxidoreductase | NADP + D-3-Hydroxyhexanoyl-[acp] <-> H+ + NADPH + 3-Oxohexanoyl-[acp] | cytosol | 1.1.1.100 | KMAKEL_15475 or KMAKEL_20850 or KMAKEL_20910 | -
rxn05339_c0: (3R)-3-Hydroxybutanoyl-[acyl-carrier protein]:NADP+ oxidoreductase | NADP + (R)-3-Hydroxybutanoyl-[acyl-carrier protein] <-> H+ + NADPH + Acetoacetyl-ACP | cytosol | 1.1.1.100 | KMAKEL_15475 or KMAKEL_20850 or KMAKEL_20910 | -
rxn05340_c0: (3R)-3-Hydroxydodecanoyl-[acyl-carrier-protein]:NADP+ oxidoreductase | NADP + D-3-Hydroxydodecanoyl-[acp] <-> H+ + NADPH + 3-oxododecanoyl-acp | cytosol | 1.1.1.100 | KMAKEL_15475 or KMAKEL_20850 or KMAKEL_20910 | -
rxn05341_c0: (3R)-3-Hydroxyoctanoyl-[acyl-carrier-protein]:NADP+ oxidoreductase | NADP + (R)-3-Hydroxyoctanoyl-[acyl-carrier protein] <-> H+ + NADPH + 3-oxooctanoyl-acp | cytosol | 1.1.1.100 | KMAKEL_15475 or KMAKEL_20850 or KMAKEL_20910 | -
rxn05342_c0: (3R)-3-Hydroxytetradecanoyl-[acyl-carrier-protein]:NADP+ oxidoreductase | NADP + HMA <-> H+ + NADPH + 3-oxotetradecanoyl-acp | cytosol | 1.1.1.100 | KMAKEL_15475 or KMAKEL_20850 or KMAKEL_20910 | -
rxn05343_c0: Octanoyl-[acyl-carrier protein]:malonyl-[acyl-carrier-protein] C-acyltransferase (decarboxylating) | H+ + Octanoyl-ACP + Malonyl-acyl-carrierprotein- -> CO2 + 3-oxodecanoyl-acp + ACP | cytosol | 2.3.1.179, 2.3.1.41 | KMAKEL_15480 or KMAKEL_19550 or KMAKEL_19555 or KMAKEL_20850 | -
rxn05338_c0: (3R)-3-Hydroxydecanoyl-[acyl-carrier-protein]:NADP+ oxidoreductase | H+ + NADPH + 3-oxodecanoyl-acp -> NADP + (R)-3-Hydroxydecanoyl-[acyl-carrier protein] | cytosol | 1.1.1.100 | KMAKEL_15475 or KMAKEL_20850 or KMAKEL_20910 | -
rxn05344_c0: Tetradecanoyl-[acyl-carrier protein]:malonyl-[acyl-carrier-protein] C-acyltransferase (decarboxylating) | H+ + Myristoyl-ACP + Malonyl-acyl-carrierprotein- -> CO2 + 3-oxohexadecanoyl-acp + ACP | cytosol | 2.3.1.179, 2.3.1.41 | KMAKEL_15480 or KMAKEL_19550 or KMAKEL_19555 or KMAKEL_20850 | -
rxn05345_c0: dodecanoyl-[acyl-carrier-protein]:malonyl-[acyl-carrier-protein] C-acyltransferase (decarboxylating) | H+ + Dodecanoyl-ACP + Malonyl-acyl-carrierprotein- -> CO2 + 3-oxotetradecanoyl-acp + ACP | cytosol | 2.3.1.179, 2.3.1.41 | KMAKEL_15480 or KMAKEL_19550 or KMAKEL_19555 or KMAKEL_20850 | -
rxn05346_c0: butyryl-[acyl-carrier protein]:malonyl-[acyl-carrier-protein] C-acyltransferase (decarboxylating) | H+ + Butyryl-ACP + Malonyl-acyl-carrierprotein- -> CO2 + 3-Oxohexanoyl-[acp] + ACP | cytosol | 2.3.1.179, 2.3.1.41 | KMAKEL_15480 or KMAKEL_19550 or KMAKEL_19555 or KMAKEL_20850 | -
rxn05347_c0: Acyl-[acyl-carrier-protein]:malonyl-[acyl-carrier-protein] C-acyltransferase (decarboxylating) | H+ + Malonyl-acyl-carrierprotein- + Acetyl-ACP -> CO2 + Acetoacetyl-ACP + ACP | cytosol | 2.3.1.179, 2.3.1.41 | KMAKEL_15480 or KMAKEL_19550 or KMAKEL_19555 or KMAKEL_20850 | -
rxn05348_c0: Decanoyl-[acyl-carrier protein]:malonyl-[acyl-carrier-protein] C-acyltransferase (decarboxylating) | H+ + Decanoyl-ACP + Malonyl-acyl-carrierprotein- -> CO2 + 3-oxododecanoyl-acp + ACP | cytosol | 2.3.1.179, 2.3.1.41 | KMAKEL_15480 or KMAKEL_19550 or KMAKEL_19555 or KMAKEL_20850 | -
rxn05350_c0: hexanoyl-[acyl-carrier protein]:malonyl-[acyl-carrier-protein] C-acyltransferase (decarboxylating) | H+ + Hexanoyl-ACP + Malonyl-acyl-carrierprotein- -> CO2 + 3-oxooctanoyl-acp + ACP | cytosol | 2.3.1.179, 2.3.1.41 | KMAKEL_15480 or KMAKEL_19550 or KMAKEL_19555 or KMAKEL_20850 | -
rxn06556_c0: Dodecanoyl-[acyl-carrier-protein] hydrolase | H2O + Dodecanoyl-ACP -> H+ + ACP + ddca | cytosol | 3.1.2.21 | KMAKEL_13390 or KMAKEL_16875 or KMAKEL_19135 | -
rxn07987_c0: 3-oxoacyl-[acyl-carrier-protein] reductase (n-C12:1) | H+ + NADPH + 3-oxo-cis-dodec-5-enoyl-[acyl-carrier protein] <-> NADP + (R)-3-hydroxy-cis-dodec-5-enoyl-[acyl-carrier protein] | cytosol | 1.1.1.100 | KMAKEL_15475 or KMAKEL_20910 | -
rxn07989_c0: 3-oxoacyl-[acyl-carrier-protein] reductase (n-C14:1) | H+ + NADPH + 3-oxo-cis-myristol-7-eoyl-[acyl-carrier protein] <-> NADP + (R)-3-hydroxy-cis-myristol-7-eoyl-[acyl-carrier protein] | cytosol | 1.1.1.100 | KMAKEL_15475 or KMAKEL_20910 | -
rxn07991_c0: 3-oxoacyl-[acyl-carrier-protein] reductase (n-C16:1) | H+ + NADPH + 3-oxo-cis-palm-9-eoyl-[acyl-carrier protein] <-> NADP + (R)-3-hydroxy-cis-palm-9-eoyl-[acyl-carrier protein] | cytosol | 1.1.1.100 | KMAKEL_15475 or KMAKEL_20910 | -
rxn07992_c0: 3-oxoacyl-[acyl-carrier-protein] reductase (n-C18:0) | H+ + NADPH + 3-Oxooctadecanoyl-[acyl-carrier protein] <-> NADP + R-3-Hydroxyoctadecanoyl-acyl-carrierprotein- | cytosol | 1.1.1.100 | KMAKEL_15475 or KMAKEL_20910 | -
rxn07993_c0: 3-oxoacyl-[acyl-carrier-protein] reductase (n-C18:1) | H+ + NADPH + 3-oxo-cis-vacc-11-enoyl-[acyl-carrier protein] <-> NADP + (R)-3-hydroxy-cis-vacc-11-enoyl-[acyl-carrier protein] | cytosol | 1.1.1.100 | KMAKEL_15475 or KMAKEL_20910 | -
rxn08433_c0: fatty-acyl-ACP hydrolase | H2O + Decanoyl-ACP -> H+ + ACP + Decanoate | cytosol | 3.1.2.14 | - | -
rxn08434_c0: fatty-acyl-ACP hydrolase | H2O + Myristoyl-ACP -> H+ + ACP + Myristic acid | cytosol | 3.1.2.14 | - | -
rxn08438_c0: fatty-acyl-ACP hydrolase | H2O + Octanoyl-ACP -> H+ + ACP + octanoate | cytosol | 3.1.2.14 | - | -
rxn09456_c0: fatty-acyl-ACP hydrolase | H2O + Octadecanoyl-ACP -> H+ + ACP + ocdca | cytosol | 3.1.2.14 | - | -
rxn34724_c0: RXN-9548 | H2O + Stearoyl-[acyl-carrier protein] -> H+ + ACP + ocdca | cytosol | 3.1.2.14 | - | -

Genes: KMAKEL_15475, KMAKEL_20850, KMAKEL_20910, KMAKEL_15480, KMAKEL_19550, KMAKEL_19555, KMAKEL_13390, KMAKEL_16875, KMAKEL_19135